# Nucleotide metabolism - Raja brachyura (blonde ray)
KEGG pathway rbra01232
Organism: Raja brachyura (blonde ray)
Derived from the reference map by orthology, which does not show that the pathway is active here.
Only part of this genome's gene assignments is listed here.
Class: Pathway map

## Reactions
ADP => dADP. dADP + Thioredoxin disulfide + H2O <=> Thioredoxin + ADP (R02017, EC 1.17.4.1). Catalysed by ribonucleoside-diphosphate reductase subunit M2: rrm2 (145367689).
GDP => dGDP. dGDP + Thioredoxin disulfide + H2O <=> GDP + Thioredoxin (R02019, EC 1.17.4.1). Catalysed by ribonucleoside-diphosphate reductase subunit M2: rrm2.
CDP => dCDP. dCDP + Thioredoxin disulfide + H2O <=> Thioredoxin + CDP (R02024, EC 1.17.4.1). Catalysed by ribonucleoside-diphosphate reductase subunit M2: rrm2.
UDP <=> dUDP. dUDP + Thioredoxin disulfide + H2O <=> Thioredoxin + UDP (R02018, EC 1.17.4.1). Catalysed by ribonucleoside-diphosphate reductase subunit M2: rrm2.
IMP => Inosine. IMP + H2O <=> Inosine + Orthophosphate (R01126, EC 3.1.3.5). Catalysed by 5'-nucleotidase: LOC145367634 (145367634), nt5c2a (145374553), nt5m (145378101).
AMP => Adenosine. AMP + H2O <=> Adenosine + Orthophosphate (R00183, EC 3.1.3.5). Catalysed by 5'-nucleotidase: LOC145367634, nt5c2a, nt5m.
IMP => N6-(1,2-Dicarboxyethyl)-AMP. GTP + IMP + L-Aspartate <=> GDP + Orthophosphate + N6-(1,2-Dicarboxyethyl)-AMP (R01135, EC 6.3.4.4). Catalysed by adenylosuccinate synthase: LOC145364603 (145364603), adss2 (145370187), adss1 (145370801).
Xanthosine 5'-phosphate => GMP. ATP + Xanthosine 5'-phosphate + Ammonia <=> AMP + Diphosphate + GMP (R01230, EC 6.3.5.2). Catalysed by GMP synthase (glutamine-hydrolysing): gmps (145374142).
Xanthosine 5'-phosphate => GMP. ATP + Xanthosine 5'-phosphate + L-Glutamine + H2O <=> AMP + Diphosphate + GMP + L-Glutamate (R01231, EC 6.3.5.2). Catalysed by GMP synthase (glutamine-hydrolysing): gmps.
GMP => Guanosine. GMP + H2O <=> Guanosine + Orthophosphate (R01227, EC 3.1.3.5). Catalysed by 5'-nucleotidase: LOC145367634, nt5c2a, nt5m.
Hypoxanthine => IMP. IMP + Diphosphate <=> Hypoxanthine + 5-Phospho-alpha-D-ribose 1-diphosphate (R01132, EC 2.4.2.8). Catalysed by hypoxanthine phosphoribosyltransferase: LOC145375947 (145375947).
GMP => IMP. IMP + Ammonia + NADP+ <=> GMP + NADPH + H+ (R01134, EC 1.7.1.7). Catalysed by GMP reductase: LOC145377128 (145377128).
dGMP => Deoxyguanosine. dGMP + H2O <=> Deoxyguanosine + Orthophosphate (R01968, EC 3.1.3.5). Catalysed by 5'-nucleotidase: LOC145367634, nt5c2a, nt5m.
Guanine => GMP. GMP + Diphosphate <=> Guanine + 5-Phospho-alpha-D-ribose 1-diphosphate (R01229, EC 2.4.2.8). Catalysed by hypoxanthine phosphoribosyltransferase: LOC145375947.
UMP => Uridine. UMP + H2O <=> Uridine + Orthophosphate (R00963, EC 3.1.3.5). Catalysed by 5'-nucleotidase: LOC145367634, nt5c2a, nt5m.
Uridine => UMP. ATP + Uridine <=> ADP + UMP (R00964, EC 2.7.1.48). Catalysed by uridine kinase: LOC145367599 (145367599), uck2a (145371280), LOC145378351 (145378351), LOC145384365 (145384365).
Uridine => UMP. GTP + Uridine <=> GDP + UMP (R00968, EC 2.7.1.48). Catalysed by uridine kinase: LOC145367599, uck2a, LOC145378351, LOC145384365.
CMP => Cytidine. CMP + H2O <=> Cytidine + Orthophosphate (R00511, EC 3.1.3.5). Catalysed by 5'-nucleotidase: LOC145367634, nt5c2a, nt5m.
Cytidine => CMP. ATP + Cytidine <=> ADP + CMP (R00513, EC 2.7.1.48). Catalysed by uridine kinase: LOC145367599, uck2a, LOC145378351, LOC145384365.
Cytidine => CMP. GTP + Cytidine <=> GDP + CMP (R00517, EC 2.7.1.48). Catalysed by uridine kinase: LOC145367599, uck2a, LOC145378351, LOC145384365.
dUMP => Deoxyuridine. dUMP + H2O <=> Deoxyuridine + Orthophosphate (R02102, EC 3.1.3.5). Catalysed by 5'-nucleotidase: LOC145367634, nt5c2a, nt5m.
dCMP => Deoxycytidine. dCMP + H2O <=> Deoxycytidine + Orthophosphate (R01664, EC 3.1.3.5). Catalysed by 5'-nucleotidase: LOC145367634, nt5c2a, nt5m.
dTMP => Thymidine. dTMP + H2O <=> Thymidine + Orthophosphate (R01569, EC 3.1.3.5). Catalysed by 5'-nucleotidase: LOC145367634, nt5c2a, nt5m.
Adenosine <=> AMP. ATP + Adenosine <=> ADP + AMP (R00185, EC 2.7.1.20). Catalysed by adenosine kinase: LOC145384636 (145384636).
Xanthine => Xanthosine 5'-phosphate. Xanthosine 5'-phosphate + Diphosphate <=> Xanthine + 5-Phospho-alpha-D-ribose 1-diphosphate (R02142, EC 2.4.2.8). Catalysed by hypoxanthine phosphoribosyltransferase: LOC145375947.
Xanthosine 5'-phosphate => Xanthosine. Xanthosine 5'-phosphate + H2O <=> Xanthosine + Orthophosphate (R02719, EC 3.1.3.5). Catalysed by 5'-nucleotidase: LOC145367634, nt5c2a, nt5m.
2'-Deoxyinosine 5'-phosphate => Deoxyinosine. 2'-Deoxyinosine 5'-phosphate + H2O <=> Deoxyinosine + Orthophosphate (R12958, EC 3.1.3.5). Catalysed by 5'-nucleotidase: LOC145367634, nt5c2a, nt5m.
dAMP => Deoxyadenosine. dAMP + H2O <=> Deoxyadenosine + Orthophosphate (R02088, EC 3.1.3.5). Catalysed by 5'-nucleotidase: LOC145367634, nt5c2a, nt5m.

## Modules complete in this genome
Adenine ribonucleotide biosynthesis, IMP => ADP,ATP (M00049)
